One subsystem of AGORA2 Escherichia coli P0304777 8, a genome-scale metabolic model of Escherichia coli P0304777 8, version 2.01: 577 reactions and 106 genes.

1. Demand for ATP, Cytosolic
   ATP + H2O -> ADP + H+ + phosphate  (cytosol)

2. DNA replication
   -> DNA replication  (cytosol)
   Genes: ECP03047778_RS00910 and ECP03047778_RS19550 and unknown genes and ECP03047778_RS15940 and ECP03047778_RS20750 and ECP03047778_RS11660 and ECP03047778_RS16200 and ECP03047778_RS05690 and ECP03047778_RS20125 and ECP03047778_RS19540 and ECP03047778_RS02245 and ECP03047778_RS16005 and ECP03047778_RS12500 and ECP03047778_RS06820 and ECP03047778_RS19555 and unknown gene and (ECP03047778_RS21450 or ECP03047778_RS25975 or ECP03047778_RS26155 or ECP03047778_RS28515) and unknown gene and ECP03047778_RS02945 and unknown gene

3. Protein biosynthesis
   -> Protein biosynthesis  (cytosol)
   Genes: ECP03047778_RS25485 and ECP03047778_RS18660 and ECP03047778_RS25575 and ECP03047778_RS00110 and ECP03047778_RS21000 and unknown gene and ECP03047778_RS02955 and ECP03047778_RS00095 and ECP03047778_RS25515 and ECP03047778_RS16800 and ECP03047778_RS13005 and ECP03047778_RS25580 and ECP03047778_RS00835 and ECP03047778_RS25550 and ECP03047778_RS18665 and ECP03047778_RS22195 and ECP03047778_RS25555 and ECP03047778_RS22515 and ECP03047778_RS25535 and ECP03047778_RS19075 and ECP03047778_RS19560 and ECP03047778_RS25445 and ECP03047778_RS25560 and ECP03047778_RS08530 and ECP03047778_RS12435 and ECP03047778_RS25570 and ECP03047778_RS08940 and ECP03047778_RS25460 and ECP03047778_RS16990 and ECP03047778_RS20995 and (ECP03047778_RS25470 or ECP03047778_RS01390) and ECP03047778_RS25480 and ECP03047778_RS25565 and ECP03047778_RS13635 and ECP03047778_RS04585 and ECP03047778_RS25510 and ECP03047778_RS25500 and ECP03047778_RS16195 and ECP03047778_RS13650 and ECP03047778_RS16695 and ECP03047778_RS25490 and ECP03047778_RS17380 and unknown gene and ECP03047778_RS02490 and ECP03047778_RS13960 and ECP03047778_RS08945 and ECP03047778_RS25455 and ECP03047778_RS08955 and ECP03047778_RS09760 and ECP03047778_RS25530 and ECP03047778_RS16795 and ECP03047778_RS17600 and ECP03047778_RS09810 and ECP03047778_RS05640 and (ECP03047778_RS20755 or ECP03047778_RS01395) and ECP03047778_RS25545 and (ECP03047778_RS15115 or ECP03047778_RS21805) and ECP03047778_RS25465 and ECP03047778_RS08930 and ECP03047778_RS22180 and ECP03047778_RS25505 and ECP03047778_RS17385 and ECP03047778_RS00930 and ECP03047778_RS08925 and ECP03047778_RS04810 and ECP03047778_RS11040 and unknown gene and ECP03047778_RS21005 and ECP03047778_RS25520 and ECP03047778_RS19070 and unknown gene and ECP03047778_RS25525 and ECP03047778_RS25540 and ECP03047778_RS22190 and (ECP03047778_RS27535 or ECP03047778_RS25410) and ECP03047778_RS25495 and ECP03047778_RS16995

4. RNA transcription
   -> RNA transcription  (cytosol)
   Genes: ECP03047778_RS13285 and unknown gene and ECP03047778_RS21010 and ECP03047778_RS25450 and ECP03047778_RS21015 and ECP03047778_RS16150 and ECP03047778_RS16205 and ECP03047778_RS13640 and ECP03047778_RS19565 and unknown gene and ECP03047778_RS12120 and unknown gene and ECP03047778_RS16715

Boundary reactions, cytosol, leaves the system: 4-Hydroxy-benzyl alcohol; 5-deoxyribose; 5-Methylthio-D-ribose; S-Adenosyl-4-methylthio-2-oxobutanoate; glycolaldehyde; Hydroquinone; Sodium; Biotin; 5-Deoxyadenosine; glycine betaine; KDO(2)-lipid IV(A) with laurate; [ThiS protein].

Boundary reactions, cytosol, both ways: 4,5-dihydroxy-2,3-pentanedione; Produced biomass; Peptidoglycan polymer (n-1 subunits); 5,6-Dimethylbenzimidazole; Sulfur; Thiocarboxy-[ThiS protein].

Boundary reactions, extracellular space, both ways: 1,5-Diaminopentane; 1-hydroxy S-ibuprofen; 1-hydroxy S-ibuprofen-glucuronide; 1-OH-midazolam-glucuronide; 1-OH-midazolam; 2-Dehydro-3-deoxy-D-gluconate; 2-Demethylmenaquinone 8; 2-hydroxy-atorvastatin-acid / ortho-hydroxy-atorvastatin acid; 2-hydroxy-atorvastatin-acyl-glucuronide; 2-hydroxy-atorvastatin-lactone / ortho-hydroxy-atorvastatin lactone; 2-hydroxy-atorvastatin-lactone-glucuronide; 2-hydroxy-S-ibuprofen; 2-hydroxy S-ibuprofen-glucuronide; 2-Hydroxyphenylacetate; 2-Oxobutanoate; 2-Hydroxycarbamazepine; 2-Hydroxy Carbamazepine Glucuronide; 2-Hydroxymetronidazole; 2-Hydroxymetronidazole Glucuronide; (3,4-dihydroxyphenyl)acetate; 3-hydroxy S-ibuprofen; 3-hydroxy S-ibuprofen-glucuronide; 3-Hydroxyphenylacetate; 3-methoxy-acetaminophen; 3-Hydroxycarbamazepine; 3-Hydroxy Carbamazepine Glucuronide; 3-Hydroxydesloratadine; 3-Hydroxydesloratadine Glucuronide; 3-Hydroxy N-Desethylamiodarone (3-Hydroxy_MDEA) (M8); 3-Hydroxy N-Desethylamiodarone Glucuronide (3-Hydroxy_MDEA_Glc) (M15); 3-Hydroxymorphinan; 3-Hydroxymorphinan O-Glucuronide; 4-Aminobutanoate; 4-Aminobenzoate; 4-Dehydroxytempol; 4-Dehydroxytempol 1-O-Glucuronide; 4-OH-midazolam-glucuronide; 4-Hydroxydiclofenac; 4-Hydroxydiclofenac Glucuronide; 4-Hydroxybenzyl Ketoprofen; 4-Hydroxybenzyl Ketoprofen Glucuronide; 4-Hydroxy Levamisole (M1); 4-Hydroxy Levamisole Glucuronide; 4-Hydroxymethamphetamine; 4-Hydroxymethamphetamine Glucuronide; 4-Hydroxypropanolol; 4-Hydroxypropranolol Glucuronide; 4-Hydroxytriazolam; 4-Hydroxy Triazolam Glucuronide; 4-Hydroxyvoriconazole; 4-Hydroxyvoriconazole Glucuronide; 4-OH-midazolam; 5-Aminosalicylic Acid (Mesalamine); 5-Fluorouracil; 5-Methyltetrahydrofolate; 5-Hydroxy-Sulfapyridine; 5-Hydroxy-Sulfapyridine-O-Glucuronide; 5-hydroxy-fluvastatin; 5-hydroxy-fluvastatin-glucuronide; 6-beta-OH-gliclazide; 6-beta-OH-gliclazide-glucuronide; 6-hydroxy-fluvastatin; 6-hydroxy-fluvastatin-glucuronide; 7-Aminoclonazepam; 7-beta-OH-gliclazide; 7-beta-OH-gliclazide-glucuronide; 7-Dehydrochenodeoxycholate; 3alpha,12alpha-Dihydroxy-7-oxo-5beta-cholanate; 7-hydroxy-Efavirenz; 7-hydroxy-Efavirenz Glucuronide; 8,14-Dihydroxyefavirenz; 8,14-Dihydroxyefavirenz Glucuronide; 8-hydroxy-Efavirenz; 8-hydroxy-Efavirenz Glucuronide; chenodeoxycholate; L-cysteate(1-); N-Hydroxylated Phenacetin; N-Hydroxylated Phenacetin Glucuronide; R-6-Hydroxywarfarin; R-6-Hydroxywarfarin Glucuronate; R-7-Hydroxywarfarin; R-7-Hydroxy Warfarin Glucuronate; R-8-Hydroxywarfarin; R-8-Hydroxywarfarin Glucuronate; S-4-Hydroxywarfarin; S-4-Hydroxywarfarin Glucuronate; S-6-Hydroxywarfarin; S-6-Hydroxywarfarin Glucuronate; Acetate; N-Acetyl-5-Aminosalicylic Acid; Acetyl 4-Aminobenzoylglycine; Acetyl 4-Aminobenzoylglycine Glucuronide; Acetoacetate; Acetaldehyde; N-acetyl-D-glucosamine; N-Acetylisoniazid; acetaminophen/ paracetamol; Acetaminophen Glucuronide; Acetaminophen glucuronide; Adenosine; Adenosylcobalamin; 2-Oxoglutarate; D-alanine; L-alanine; L-alanyl-L-aspartate; L-alanyl-L-glutamine; L-alanyl-L-glutamate; L-alanylglycine; L-alanyl-L-histidine; L-alanyl-L-leucine; L-alanyl-L-threonine; Allantoin; 4-Hydroxyalprazolam; 4-Hydroxyalprazolam Glucuronide; Alpha-Hydroxyalprazolam; Alpha-Hydroxyalprazolam Glucuronide; Desmethylalfentanil (AM14); Desmethylalfentanil Glucuronide (AM14 Glucuronide); AM1c (cyclosporine); AM1c-glucuronide (cyclosporine); N-(4-Hydroxyphenyl)Propanamide (AM5); N-(4-Hydroxyphenyl)Propanamide Glucuronide (AM5 Glucuronide); Desmethylnoralfentanil (AM6); Desmethylnoralfentanil Glucuronide (AM6 Glucuronide); Amiodarone; Carboxylamiodarone (M12); Carboxylamiodarone Glucuronide (M19); Amiodarone Glucuronide (M16); 4-Aminobenzoylglycine; 4-Aminobenzoylglycine Glucuronide; Oxidation Product Of M3 M6; Amantadine M6 Glucuronide; 7-Amino Nitrozepam; L-arabinose; Arbutin; L-arginine; L-asparagine; arsenite; arsenate; L-aspartate; atorvastatin-acid; atorvastatin-acyl-glucuronide / G2; atorvastatin-ether-glucuronide -G1; atorvastatin-lactone; atorvastatin-lactone-ether-glucuronide / G3; (Bis-(P-Hydroxyphenyl)-Pyridyl-2-Methane; Bis-(P-Hydroxy-Phenyl)-Pyridyl-2-Methane Glucuronide; BILR 355; BILR M10; BILR M12.

Boundary reactions, extracellular space, both ways: BILR M14; BILR M15; BILR M16; BILR M7; Bosentan; Bosentan Glucuronide; Biotin; Butyrate; butanesulfonate; benzoate; Benzoic Acid Glucuronide; Benzamide; calcium(2+); S-carboxy ibuprofen; S-carboxy ibuprofen glucuronide; Cob(I)alamin; Cob(II)alamin; Carbamazepine; Carbamazepine Glucuronide; Cadmium; CD6168; CD6168 Glucuronide; cellobiose; L-cysteinylglycine; Chloramphenicol; Chloramphenicol 3-Glucuronide; Choline; Cholate; Citrate; Chloride; Celecoxib; Carboxycelecoxib; Carboxycelecoxib Glucuronide; Celecoxib Glucuronide; Clopidogrel Carboxylic Acid; Clopidogrel Acyl-Beta-D-Glucuronide; Carbon dioxide; Co2+; L-Carnitine; cerivastatin-M1; cerivastatin-M23; cytosine; crotonobetaine; Cu2+; cerivastatin-M1-glucuronide; cerivastatin-M23-glucuronide; Cyanate; Cytidine; Clonazepam; Deaminated Amiodarone (M5); Deaminated Amiodarone Glucuronide (M14); 2-deoxyadenosine; Diclofenac; Diclofenac Acyl Glucuronide; Deoxycytidine; Di-N-Desethylamiodarone (DDEA); Di-N-Desethylamiodarone Glucuronide Conjugate (DDEA_Glc); Desmethylastemizole; Desmethylastemozole Glucuronide; Gemcitabine; 2,2-Difluorodeoxyuridine; Deoxyguanosine; 5,6-Dihydro-5-fluorouracil; 2,3-dihydroxicinnamic acid; Digoxin; Digoxin 16-Glucuronide; Deoxyinosine; Deleobuvir; Deleobuvir Glucuronide; Dimethylamine; Dimethyl sulfide; Dimethyl sulfoxide; 5-O-Desmethyl Donepezil; 6-O-Desmethyldonepezil; Donepezil Metabolite M11; Donepezil Metabolite M12; Donepezil Metabolite M13; Donepezil Metabolite M14; Donepezil Metabolite M9; Etravarine Dihydroxylated (M4, M5, M6); Etravarine Dihydroxylated Glucuronide; Dihydroxyvoriconazole; Dihydroxyvoriconazole Glucuronide; 2-deoxy-D-ribose; Deoxyuridine; Dextrorphan; Dextrorphan O-Glucuronide; Efavirenz; Efavirenz Glucuronide; Eltrombopag; Eltrombopag Glucuronide (M2); Eltrombopag M3 (Glucuronide Conjugate); Eltrombopag M4 (Glucuronide Conjugate); Estradiol c; 17beta-estradiol 3-glucosiduronic acid; Estriol c; 16-Glucuronide-estriol; Estrone cytosol; estrone 3-glucosiduronic acid; Ethanolamine; ethanesulfonate; Ethanol; Ezetimibe; Ezetimibe Glucuronide; formaldehyde; 5-Fluorocytosine; Fe2+; Fe3+; Ferrichrome; Folate; Formate; D-Fructose; D-Fructuronate; L-Fucose 1-phosphate; Fumarate; fluvastatin; fluvstatin-glucuronide; des-isopropyl-dihydro-fluvastatin-tetranor; des-isopropyl-dihydro-fluvastatin-tetranor-glucuronide; D-Glucose 6-phosphate; D-Galactose; D-Galactarate; D-Galactonate; galactitol; D-Galacturonate; D-Glucosamine; gamma-butyrobetaine; glucuronide-conjugate of 3-methoxy-acetaminophen; D-glucose; D-gluconate; D-glucarate(2-); D-glucuronate; L-glutamine; Galantamine; Galantamine Glucuronide; L-glutamate; Glycine; Glycyl-L-asparagine; Glycyl-L-aspartate; glycine betaine; Glycerol; Glycerol 3-phosphate; glycolate; Gly-Cys; Glycyl-L-glutamine; Glycyl-L-glutamate; Glycylleucine; Glycyl-L-methionine; Glycylphenylalanine; Glycylproline.

Boundary reactions, extracellular space, both ways: Glycyl-L-tyrosine; Gemfibrozil; Gemfibrozil 1-O-Beta-Glucuronide; Gemfibrozil M1 (4-Ring Hydroxylated Metabolite); Gemfibrozil M2 (Benzyl Alcohol Metabolite); Gemfibrozil M3 (Benzoic Acid Metabolite); M3 Glucuronide; M2 Glucuronide; M1 Glucuronide; Guanosine; glucuronide-thiomethyl-acetaminophen conjugate; proton; Hydrogen; Water; Hexadecanoate (n-C16:0); hexanesulfonate; Hg2+; L-histidine; Hesperetin; Hesperetin 3,7-Diglucuronide; Hesperetin 3-O-Glucuronide (Aglycone Of Hesperidin); Hesperetin 3-O-Sulfate; Hesperetin 3-O-Glucuronide 7-Sulfate; Hesperetin 7-O-Glucuronide (Aglycone Of Hesperidin); Hesperetin 7-O-Sulfate; Hesperetin 7-O-Glucuronide 3-Sulfate; Hypoxanthine; ibuprofen-S; ibuprofen acyl glucuronide; L-Idonate; L-isoleucine; Indomethacin; Indomethacin Glucuronide; indole-3-acetate; Indole; Inosine; Indinavir; Indanyl Glucuronide M1; Isethionic acid; Isoniazid; Isosorbide 5-Mononitrate; Isosorbide 5-Mononitrate 2-Beta-D-Glucuronide; potassium; Ketoprofen (2-(3-Benzoylphenyl)Propionic Acid); Ketoprofen Glucuronide; D-lactate; L-lactate; Lactulose; Lactose; L-leucine; Losartan-E3174/ losartan-M6; Losartan; Losartan-N1-glucuronide; Losartan-M4 (glucuronide derivative); Losartan-N2-glucuronide / Losartan-M7; L-lysine; L-malate; Maltose; Maltohexaose; maltotriose; D-Mannose; D-Mannose 6-phosphate; mannotriose (beta-1,4); Midazolam; Midazolam Glucuronide; Midazolam-Glucuronide; Melibiose; methanol; D-Methionine; L-methionine; L-methionyl-L-alanine; L-methionine-R-sulfoxide; L-Methionine Sulfoxide; magnesium; Misonidazole; Misonidazole Glucuronide; Mn2+; D-Mannitol; 3-(n-Morpholino)Propanesulfonic Acid; Menaquinone 7; Menaquinone 8; Morphine; Morphine 3-Glucuronide; Morphine 6-Glucuronide; methanesulfonate; Metronidazole; Metronidazole Beta-D-Glucuronide; Sodium; Nicotinate; Nicotinamide; Nitrosochloramphenicol; Ammonium; NMN; Nitrite; Nitrate; Nisoldipine (M5); Nisoldipine (M5) Glucuronide; Norverapamil; Norverapamil Glucuronide; Nitrazepam, Benzalin, Neozepam; O2; octadecanoate (n-C18:0); O-Desmethylepigalantamine; O-Desmethylepigalantamine Glucuronide; O-Desmethylgalantamine; O-Desmethylgalantamine Glucuronide; Etravarine Monohydroxylated (M1, M2, M3); Etravarine Monohydroxylated Glucuronide (M7); P-Hydroxyphenobarbital; Phenobarbital O-Glucuronide; Ornithine; phenylacetate; Lead; p-Cresol; L-phenylalanine; Protoheme; p-hydroxyphenylpropionic acid; 3-(3-Hydroxyphenyl)Propionate Glucuronide; Phenacetin Glucuronide; hydrogenphosphate; Pimelate; (R)-Pantothenate; Propionate; Diphosphate; Phenylpropanoate; L-proline; Probenecid; Probenecid Acyl Beta-D-Glucuronide; Prontosil; Prontosil Glucuronide; Propranolol; Propranolol Glucuronide; Paroxetine Mi; Paroxetine Mii; Paroxetine Mii Glucuronide; Paroxetine Mi Glucuronide; Putrescine; pitavastatin; pitavastatin-glucuronide; pravastatin; pravastatin glucuronide; Pyridoxamine; Pyridoxal; Pyridoxine; Ubiquinone-8; R406; Lactam N-Glucuronide Of R406; R529; Glucuronide R529; R788 (Fostamatinib).

Boundary reactions, extracellular space, both ways: Regorafenib; regorafenib-N-ß-glucuronide; Repaglinide; Repaglinide Acyl-Beta-D-Glucuronide; D-ribose; Riboflavin; L-Rhamnose; SKF 104557 (N-Despropyl Ropinirole); SKF 104557 Carbamyl Glucuronide; SKF 96990; SKF 96990 Glucuronide; Hydroxy Ropinirole; SKF 89124 Glucuronide; rosuvastatin; rosuvastatin-glucuronide; Salicin; Sb-611855 (Intermediate Of M3); Sb_Y (Intermediate Of M4); D-glucitol; SCH 488128; SCH 57871; SCH 57871 Glucuronide; selenate; selenite; D-serine; L-serine; Nw 1689 (N-Dealkylated Safinamide); Nw 1689 Acyl Glucuronide; Sulfathiazole; Sulfathiazole Glucuronide; Siroheme; simvastatin-acyl-glucuronide; 2-Sulfamoylacetylphenol; 2-Sulfamoylacetylphenol Glucuronide; simvastatin dihydroxy acid form; SN-38; SN38 glucuronide; sulfate; Spermidine; Sulfinpyrazone; Sulfinpyrazone Glucuronide; Sulfinpyrazone Sulfone; Sulfinpyrazone Sulfone Glucuronide; Sitagliptin; Sitagliptin M3 (Ether Glucuronide Conjugate Of A Hydroxylated Derivative); Sitagliptin M4 (N-Carbomyl Glucuronide Conjugate); Succinate; Sucrose; sulfoacetate; D-Tagaturonate; N-(2-Methyl-3-Chlorophenyl)-Anthranilic Acid; Taurine; Troglitazone; Troglitazone Glucuronide; 5,6,7,8-Tetrahydrofolate; Thiamin; L-threonine; thiomethyl-sulphoxide-conjugate-acetaminophen; Thymidine; Tolfenamic Acid; Tolfenamic Acid 1A; Tolfenamic Acid 1B; Tolfenamic Acid 1X; Tolfenamic Acid 2; Tolfenamic Acid 2A; Tolfenamic Acid 3; Tolfenamic Acid 4; N-(2-Hydroxymethyl-3-Chlorophenyl)-Anthranilic Acid; N-(2-Hydroxymethyl-3-Chloro-4-Hydroxyphenyl)-Anthranilic Acid; N-(2-Formyl-3-Chlorophenyl) Anthranilic Acid; N-(2-Methyl-3- Chloro-4-Hydroxyphenyl)-Anthranilic Acid; Tolfenamic Acid M4A; N-(2-Methyl-3-Chloro-5-Hydroxyphenyl)-Anthranilic Acid; Tolfenamic Acid M5A; Tolfenamic Acid M5B; N-(2-Carboxy-3-Chlorophenyl)-Anthranilic Acid; N-(2-Methyl-3-Chloro-4-Metoxyphenyl)-Anthranilic Acid; Telmisartan; Telmisartan Glucuronide; trimethylamine; thiomethyl-conjugate-acetaminophen; Trimethylamine N-oxide; Tolcapone; Tolcapone N-Acetyl Amino Metabolite; Tolcapone N-Acetyl Amino Glucuronide; Tolcapone Amine Derivative; Tolcapone Amine Glucuronide; Tolcapone 3-Beta-D-Glucuronide; Tempol 1-O-Glucuronide And 4-O-Glucoside; Tempol 4-O-Glucoside; Tempol 4-O-Glucuronide; Tempol Hydroxylamine; Trehalose; L-tryptophan; thiomethyl-sulphoxide-acetaminophen-glucuronide; thiosulfate(2-); tetradecanoate (n-C14:0); L-tyrosine; uracil; Uridine; L-valine; Xanthine; xanthosine; aldehydo-D-xylose; Zinc.

Genes: ECP03047778_RS00910, ECP03047778_RS19550, ECP03047778_RS15940, ECP03047778_RS20750, ECP03047778_RS11660, ECP03047778_RS16200, ECP03047778_RS05690, ECP03047778_RS20125, ECP03047778_RS19540, ECP03047778_RS02245, ECP03047778_RS16005, ECP03047778_RS12500, ECP03047778_RS06820, ECP03047778_RS19555, ECP03047778_RS21450, ECP03047778_RS25975, ECP03047778_RS26155, ECP03047778_RS28515, ECP03047778_RS02945, ECP03047778_RS25485, ECP03047778_RS18660, ECP03047778_RS25575, ECP03047778_RS00110, ECP03047778_RS21000, ECP03047778_RS02955, ECP03047778_RS00095, ECP03047778_RS25515, ECP03047778_RS16800, ECP03047778_RS13005, ECP03047778_RS25580, ECP03047778_RS00835, ECP03047778_RS25550, ECP03047778_RS18665, ECP03047778_RS22195, ECP03047778_RS25555, ECP03047778_RS22515, ECP03047778_RS25535, ECP03047778_RS19075, ECP03047778_RS19560, ECP03047778_RS25445, ECP03047778_RS25560, ECP03047778_RS08530, ECP03047778_RS12435, ECP03047778_RS25570, ECP03047778_RS08940, ECP03047778_RS25460, ECP03047778_RS16990, ECP03047778_RS20995, ECP03047778_RS25470, ECP03047778_RS01390, ECP03047778_RS25480, ECP03047778_RS25565, ECP03047778_RS13635, ECP03047778_RS04585, ECP03047778_RS25510, ECP03047778_RS25500, ECP03047778_RS16195, ECP03047778_RS13650, ECP03047778_RS16695, ECP03047778_RS25490, ECP03047778_RS17380, ECP03047778_RS02490, ECP03047778_RS13960, ECP03047778_RS08945, ECP03047778_RS25455, ECP03047778_RS08955, ECP03047778_RS09760, ECP03047778_RS25530, ECP03047778_RS16795, ECP03047778_RS17600, ECP03047778_RS09810, ECP03047778_RS05640, ECP03047778_RS20755, ECP03047778_RS01395, ECP03047778_RS25545, ECP03047778_RS15115, ECP03047778_RS21805, ECP03047778_RS25465, ECP03047778_RS08930, ECP03047778_RS22180, ECP03047778_RS25505, ECP03047778_RS17385, ECP03047778_RS00930, ECP03047778_RS08925, ECP03047778_RS04810, ECP03047778_RS11040, ECP03047778_RS21005, ECP03047778_RS25520, ECP03047778_RS19070, ECP03047778_RS25525, ECP03047778_RS25540, ECP03047778_RS22190, ECP03047778_RS27535, ECP03047778_RS25410, ECP03047778_RS25495, ECP03047778_RS16995, ECP03047778_RS13285, ECP03047778_RS21010, ECP03047778_RS25450, ECP03047778_RS21015, ECP03047778_RS16150, ECP03047778_RS16205, ECP03047778_RS13640, ECP03047778_RS19565, ECP03047778_RS12120, ECP03047778_RS16715

Subsystem: Exchange/demand reaction